GCA_001025215.1 (dienerlab/2026_strain_course): sedoheptulose bisphosphate bypass
Organism: an organism or community that the file does not name
5 reactions and 1 gene.

- D-fructose-1,6-bisphosphate <-> Glycerone-phosphate + Glyceraldehyde3-phosphate in the cytosol. D-fructose-1,6-bisphosphate D-glyceraldehyde-3-phosphate-lyase (glycerone-phosphate-forming) (EC 4.1.2.13), encoded by AP012330_1_55.
- Sedoheptulose 1,7-bisphosphate <-> D-Erythrose4-phosphate + Glycerone-phosphate in the cytosol. Sedoheptulose 1,7-bisphosphate D-glyceraldehyde-3-phosphate-lyase (EC 4.1.2.13), encoded by AP012330_1_55.
- D-fructose-1-phosphate <-> Glycerone-phosphate + D-Glyceraldehyde in the cytosol. D-Fructose 1-phosphate D-glyceraldehyde-3-phosphate-lyase (EC 4.1.2.13), encoded by AP012330_1_55.
- 1,6-di-O-phosphonato-beta-D-fructofuranose <-> Glycerone-phosphate + Glyceraldehyde3-phosphate in the cytosol. beta-D-fructose-1,6-bisphosphate D-glyceraldehyde-3-phosphate-lyase (glycerone-phosphate-forming) (EC 4.1.2.13), encoded by AP012330_1_55.
- ATP + Sedoheptulose7-phosphate -> H+ + ADP + Sedoheptulose 1,7-bisphosphate in the cytosol. ATP:Sedoheptulose 7-phosphate 1-phosphotransferase (EC 2.7.1.11), no gene assigned.